Organism: Rattus norvegicus
Category: Metabolic
Propagated by homology from PW025303

## Reactions among these elements
1. Dihydroxyacetone phosphate + NADH => Glycerol 3-phosphate + NAD; enzyme: Glycerol-3-phosphate dehydrogenase [NAD(+)], cytoplasmic
2. γ-Linolenoyl-CoA + Glycerol 3-phosphate => Coenzyme A + LysoPA(18:3(6Z,9Z,12Z)/0:0); enzyme: Glycerol-3-phosphate acyltransferase (Gpat2)
3. LysoPA(18:3(6Z,9Z,12Z)/0:0) + Tetradecanoyl-CoA  => Coenzyme A + PA(18:3(6Z,9Z,12Z)/14:0); enzyme: 1-Acyl-sn-glycerol-3-phosphate acyltransferase
4. PA(18:3(6Z,9Z,12Z)/14:0) + Water => DG(18:3(6Z,9Z,12Z)/14:0/0:0) + Phosphate; enzyme: Phosphatidate phosphatase
5. DG(18:3(6Z,9Z,12Z)/14:0/0:0) + Osbondoyl-CoA => TG(18:3(6Z,9Z,12Z)/14:0/22:5(4Z,7Z,10Z,13Z,16Z)) + Coenzyme A; enzyme: Diacylglycerol O-acyltransferase

## Proteins
Glycerol-3-phosphate dehydrogenase [NAD(+)], cytoplasmic (Gpd1, Q5I0F4)

## Metabolites
Coenzyme A; DG(18:3(6Z,9Z,12Z)/14:0/0:0); Dihydroxyacetone phosphate; Glycerol 3-phosphate; Hydrogen Ion; LysoPA(18:3(6Z,9Z,12Z)/0:0); NAD; NADH; Osbondoyl-CoA; PA(18:3(6Z,9Z,12Z)/14:0); Phosphate; Tetradecanoyl-CoA ; TG(18:3(6Z,9Z,12Z)/14:0/22:5(4Z,7Z,10Z,13Z,16Z)); Water; γ-Linolenoyl-CoA

## Summary
A triglyceride (TG, triacylglycerol, TAG, or triacylglyceride) is an ester derived from glycerol and three fatty acids. Triglycerides are the main constituents of body fat in humans and other animals, as well as vegetable fat. They are also present in the blood to enable the bidirectional transference of adipose fat and blood glucose from the liver, and are a major component of human skin oils. (Wikipedia) De novo biosynthesis of triglycerides is also known as the phosphatidic acid pathway, and it is mainly associated with the liver and adipose tissue. All membrane-localized enzymes are coloured dark green in the image. First, dihydroxyacetone phosphate (or glycerone phosphate) from glycolysis is used by the cytosolic enzyme glycerol-3-phosphate dehydrogenase [NAD(+)] to synthesize sn-glycerol 3-phosphate. Second, the mitochondrial outer membrane enzyme glycerol-3-phosphate acyltransferase esterifies an acyl-group to the sn-1 position of sn-glycerol 3-phosphate to form 1-acyl-sn-glycerol 3-phosphate (lysophosphatidic acid or LPA). The next three steps are localized to the endoplasmic reticulum membrane. The enzyme 1-acyl-sn-glycerol-3-phosphate acyltransferase converts LPA into phosphatidic acid (1,2-diacyl-sn-glycerol 3-phosphate) by esterifying an acyl-group to the sn-2 position of the glycerol backbone. Next, magnesium-dependent phosphatidate phosphatase catalyzes the conversion of phosphatidic acid into diacylglycerol. Last, the enzyme diacylglycerol O-acyltransferase synthesizes triacylglycerol from diacylglycerol and a fatty acyl-CoA.

Pathway: De Novo Triacylglycerol Biosynthesis TG(18:3(6Z,9Z,12Z)/14:0/22:5(4Z,7Z,10Z,13Z,16Z)) (PW174790)